One subsystem of SRR9205943.asm1 (Gibbons-Lab/2021_microbiome_course_data), a genome-scale metabolic model of an organism or community that the file does not name: 4 reactions and 2 genes.
The model file names no subsystems; reactions are grouped by the subsystem or pathway that their identifiers have in BiGG, VMH, KEGG or MetaCyc, so a group may be only a fragment of its pathway.

reaction | equation | compartment | EC | gene rule | PMID
GDP mannose 6 dehydrogenase | GDP-D-mannose + H2O + 2 NAD+ -> GDP D mannuronate + 3 H+ + 2 NADH | cytosol | - | k141_527_98 | -
Prealginate biosynthesis from KT2440 | 5 GDP D mannuronate [cytosol] + H2O [cytosol] -> 5 GDP [cytosol] + 5 H+ [periplasm] + Prealginate KT2440 beta 1 4 linked copolymers of beta D mannuronic acid 5 units [periplasm] | several | - | - | -
O Acetylation of Alginate  5 units   acetyl coa dependent | 5 Acetyl-CoA [cytosol] + Prealginate KT2440 beta 1 4 linked copolymers of beta D mannuronic acid 5 units [periplasm] -> Alginate 5 units of D mannuronate completelly acetylated [periplasm] + 5 CoA [cytosol] | several | - | k141_160_1 | -
Alginate secretion  AlgE dependent | Alginate 5 units of D mannuronate completelly acetylated [periplasm] -> Alginate 5 units of D mannuronate completelly acetylated [extracellular space] | several | - | - | -

Genes: k141_160_1, k141_527_98

Subsystem: Alginate biosynthesis